Glycolysis / Gluconeogenesis in an organism or community that the file does not name
Subsystem of GCF_964246095.1 (pascalaldo/bigg_models_data), a genome-scale metabolic model of an organism or community that the file does not name. It holds 25 reactions and 39 genes.
The model file names no subsystems; reactions are grouped by the subsystem or pathway that their identifiers have in BiGG, VMH, KEGG or MetaCyc, so a group may be only a fragment of its pathway.

1. 6-phospho-beta-glucosidase, EC 3.2.1.86
   H2O + Salicin 6-phosphate ⇌ 2-(Hydroxymethyl)phenol + D-Glucose 6-phosphate  (cytosol)
   Genes: CLOINNGCF_964246095_07815

2. Glucose-6-phosphate phosphatase, EC 3.1.3.58, 3.1.3.9
   D-Glucose 6-phosphate + H2O → D-Glucose + Phosphate  (cytosol)
   Genes: CLOINNGCF_964246095_02505 or CLOINNGCF_964246095_10705 or CLOINNGCF_964246095_12385 or CLOINNGCF_964246095_17395

3. Aldose 1-epimerase (glucose)
   D-Glucose (glc__bD_c) ⇌ D-Glucose (glc__D_c)  (cytosol)
   Genes: CLOINNGCF_964246095_08715

4. GalMr_2
   Alpha D-glucose ⇌ D-Glucose  (cytosol)
   Genes: CLOINNGCF_964246095_13525

5. Hexokinase (D-glucose:ATP), EC 2.7.1.1, 2.7.1.2
   ATP + D-Glucose → ADP + D-Glucose 6-phosphate + H+  (cytosol)
   Genes: CLOINNGCF_964246095_02570 or CLOINNGCF_964246095_19380

6. Glucose-6-phosphate isomerase, EC 5.3.1.9
   D-Glucose 6-phosphate ⇌ D-Fructose 6-phosphate  (cytosol)
   Genes: CLOINNGCF_964246095_08900 or CLOINNGCF_964246095_10580

7. Glucose 6 phosphate isomerase, EC 5.3.1.9
   Beta D glucose 6 phosphate ⇌ D-Fructose 6-phosphate  (cytosol)
   Genes: CLOINNGCF_964246095_10580

8. Phosphofructokinase, EC 2.7.1.11
   ATP + D-Fructose 6-phosphate → ADP + D-Fructose 1,6-bisphosphate + H+  (cytosol)
   Genes: CLOINNGCF_964246095_02635 or CLOINNGCF_964246095_13710

9. Fructose-bisphosphate aldolase, EC 4.1.2.13
   D-Fructose 1,6-bisphosphate ⇌ Dihydroxyacetone phosphate + Glyceraldehyde 3-phosphate  (cytosol)
   Genes: CLOINNGCF_964246095_08095 or CLOINNGCF_964246095_08375 or CLOINNGCF_964246095_08535 or CLOINNGCF_964246095_11105 or CLOINNGCF_964246095_11160 or CLOINNGCF_964246095_11495 or CLOINNGCF_964246095_12915 or CLOINNGCF_964246095_14485

10. Triose-phosphate isomerase, EC 5.3.1.1
   Dihydroxyacetone phosphate ⇌ Glyceraldehyde 3-phosphate  (cytosol)
   Genes: CLOINNGCF_964246095_11360 or CLOINNGCF_964246095_11365

11. Glyceraldehyde-3-phosphate dehydrogenase, EC 1.2.1.12, 1.2.1.59
   Glyceraldehyde 3-phosphate + NAD+ + Phosphate ⇌ 3-Phospho-D-glyceroyl phosphate + H+ + NADH  (cytosol)
   Genes: CLOINNGCF_964246095_15380

12. Glyceraldehyde-3-phosphate dehydrogenase (NAD(P)+) (phosphorylating), EC 1.2.1.13, 1.2.1.59
   3-Phospho-D-glyceroyl phosphate + H+ + NADPH → Glyceraldehyde 3-phosphate + NADP+ + Phosphate  (cytosol)
   Genes: CLOINNGCF_964246095_15380

13. Phosphoglycerate kinase, EC 2.7.2.3
   3-Phospho-D-glycerate + ATP ⇌ 3-Phospho-D-glyceroyl phosphate + ADP  (cytosol)
   Genes: CLOINNGCF_964246095_11365

14. Fructose-bisphosphatase, EC 3.1.3.11
   D-Fructose 1,6-bisphosphate + H2O → D-Fructose 6-phosphate + Phosphate  (cytosol)
   Genes: CLOINNGCF_964246095_13500

15. Glucose-6-phosphateisomerase,glycosome
   Alpha-D-glucose 6 phosphate ⇌ D-Fructose 6-phosphate  (cytosol)
   Genes: CLOINNGCF_964246095_10580

16. Enolase, EC 4.2.1.11
   D-Glycerate 2-phosphate ⇌ H2O + Phosphoenolpyruvate  (cytosol)
   Genes: CLOINNGCF_964246095_15320

17. Pyruvate kinase, EC 2.7.1.40
   ADP + H+ + Phosphoenolpyruvate → ATP + Pyruvate  (cytosol)
   Genes: CLOINNGCF_964246095_00980 or CLOINNGCF_964246095_02630

18. L-lactate dehydrogenase, EC 1.1.1.27
   L-Lactate + NAD+ ⇌ H+ + NADH + Pyruvate  (cytosol)
   Genes: CLOINNGCF_964246095_03955

19. Pyruvate-ferredoxin oxidoreductase, EC 1.2.7.1, 1.2.7.11
   CoA + 2 Oxidized ferredoxin + Pyruvate → Acetyl-CoA + CO2 + 2 Reduced ferredoxin + H+  (cytosol)
   Genes: CLOINNGCF_964246095_13400

20. Glucose-1-phosphatase, EC 3.1.3.10
   D-Glucose 1-phosphate + H2O → D-Glucose + Phosphate  (cytosol)
   Genes: CLOINNGCF_964246095_03165 or CLOINNGCF_964246095_13500 or CLOINNGCF_964246095_17395

21. Glucose-1-phosphate adenylyltransferase, EC 2.7.7.27
   ATP + D-Glucose 1-phosphate + H+ → ADPglucose + Diphosphate  (cytosol)
   Genes: CLOINNGCF_964246095_10005 or CLOINNGCF_964246095_11640 or CLOINNGCF_964246095_11645 or (CLOINNGCF_964246095_11640 and CLOINNGCF_964246095_11645)

22. Glucokinase/hexokinase (glc-A)
   ATP + Alpha D-glucose → ADP + Alpha-D-glucose 6 phosphate + H+  (cytosol)
   Genes: CLOINNGCF_964246095_19380

23. Phosphoglycerate mutase, EC 5.4.2.1, 5.4.2.11, 5.4.2.12
   D-Glycerate 2-phosphate ⇌ 3-Phospho-D-glycerate  (cytosol)
   Genes: CLOINNGCF_964246095_08490 or CLOINNGCF_964246095_10710 or CLOINNGCF_964246095_12625 or CLOINNGCF_964246095_18860

24. 1,4-alpha-glucan branching enzyme (glycogen -> bglycogen), EC 2.4.1.18
   Glycogen C6H10O5 → Branching glycogen  (cytosol)
   Genes: CLOINNGCF_964246095_17785

25. Glycogen debranching enzyme (bglycogen -> glycogen), EC 2.4.1.18
   Branching glycogen → Glycogen C6H10O5  (cytosol)